model_updatedBiggDatabase (BioSystemsUM/bit-analysis): genome-scale metabolic model of an organism or community that the file does not name
File model_Sthermophilus_selected_permissive.xml in the GitHub repository BioSystemsUM/bit-analysis.

The model has 1468 reactions, 1553 metabolites and 387 genes. Metabolites by compartment: cytosol 926, outside 306, extracellular space 300, wildtype staph aureus 21.
The model file names no subsystems; reactions are grouped by the subsystem or pathway that their identifiers have in BiGG, VMH, KEGG or MetaCyc, so a group may be only a fragment of its pathway.

Subsystems (reactions, genes):
- Reactions with no subsystem: 855, 337
- Transport: 415, 60
- Exchange and demand reactions: 198, 0